GCA_003479805.1 (dienerlab/2026_strain_course): L-isoleucine biosynthesis V
Organism: an organism or community that the file does not name
6 reactions and 1 gene.

reaction | equation | compartment | EC | gene rule | PMID
Acetate:CoA ligase (AMP-forming) | ATP + CoA + Acetate -> PPi + H+ + AMP + Acetyl-CoA | cytosol | 6.2.1.1 | - | -
ATP:acetate adenylyltransferase | ATP + Acetate -> PPi + Acetyl adenylate | cytosol | 6.2.1.1 | - | -
acetyl adenylate:CoA acetyltransferase | CoA + Acetyl adenylate -> H+ + AMP + Acetyl-CoA | cytosol | 6.2.1.1 | - | -
L-Leucine:2-oxoglutarate aminotransferase | 2-Oxoglutarate + L-Leucine <-> L-Glutamate + 4MOP | cytosol | 2.6.1.42 | QUHV01000001_1_34 | -
L-Valine:2-oxoglutarate aminotransferase | 2-Oxoglutarate + L-Valine <-> L-Glutamate + 3-Methyl-2-oxobutanoate | cytosol | 2.6.1.42 | QUHV01000001_1_34 | -
L-Isoleucine:2-oxoglutarate aminotransferase | 2-Oxoglutarate + L-Isoleucine <-> L-Glutamate + 3MOP | cytosol | 2.6.1.42 | QUHV01000001_1_34 | -